One subsystem of Path2Models BMID000000141071, a genome-scale metabolic model of Corynebacterium efficiens (strain DSM 44549 / YS-314 / AJ 12310 / JCM 11189 / NBRC 100395): 1 reaction and 2 genes.
The model assigns no subsystems; reactions are grouped by the KEGG pathway of their KEGG reaction, so a group may be only a fragment of its pathway. Arrows are two-way because the pipeline did not curate directions.

1. R05146, EC 2.3.1.-
   (KDO)2-(lauroyl)-lipid IVA + holo-[acyl-carrier protein] ⇌ a dodecanoyl-[acp] + (KDO)2-lipid IVA  (intracellular)
   Genes: CE1782 or MetaCyc_GJW8_1811_MONOMER

Subsystem: Lipopolysaccharide biosynthesis